Pathway: Biosynthesis of secondary metabolites - Pandoraea pulmonicola (part 2 of 3)
KEGG pathway ppul01110
Organism: Pandoraea pulmonicola (Prokaryotes > Bacteria > Betaproteobacteria > Pandoraea)
Genes are placed on KEGG's reference pathway by orthology. The organism may not use every step.

Riboflavin biosynthesis, plants and bacteria, GTP => riboflavin/FMN/FAD (module M00125, partly present):
Step 6: 5-Amino-6-(1-D-ribitylamino)uracil + L-3,4-Dihydroxybutan-2-one 4-phosphate <=> 6,7-Dimethyl-8-(D-ribityl)lumazine. 5-Amino-6-(1-D-ribitylamino)uracil + L-3,4-Dihydroxybutan-2-one 4-phosphate <=> 6,7-Dimethyl-8-(D-ribityl)lumazine + 2 H2O + Orthophosphate (R04457, EC 2.5.1.78). Catalysed by 6,7-dimethyl-8-ribityllumazine synthase: RO07_14600.
Step 7: 6,7-Dimethyl-8-(D-ribityl)lumazine <=> Riboflavin. 2 6,7-Dimethyl-8-(D-ribityl)lumazine <=> Riboflavin + 5-Amino-6-(1-D-ribitylamino)uracil (R00066, EC 2.5.1.9). Catalysed by riboflavin synthase: RO07_19160.
Step 8: Riboflavin <=> FMN. ATP + Riboflavin <=> ADP + FMN (R00549, EC 2.7.1.26). Catalysed by riboflavin kinase / FMN adenylyltransferase: RO07_03120.
Step 9: FMN <=> FAD. ATP + FMN <=> Diphosphate + FAD (R00161, EC 2.7.7.2). Catalysed by riboflavin kinase / FMN adenylyltransferase: RO07_03120.

C5 isoprenoid biosynthesis, non-mevalonate pathway (module M00096, partly present):
Step 1: D-Glyceraldehyde 3-phosphate + Pyruvate <=> 1-Deoxy-D-xylulose 5-phosphate. Pyruvate + D-Glyceraldehyde 3-phosphate <=> 1-Deoxy-D-xylulose 5-phosphate + CO2 (R05636, EC 2.2.1.7). Catalysed by 1-deoxy-D-xylulose-5-phosphate synthase: RO07_16145, RO07_24535.
Step 2: 1-Deoxy-D-xylulose 5-phosphate <=> 2-C-Methyl-D-erythritol 4-phosphate. 2-C-Methyl-D-erythritol 4-phosphate + NADP+ <=> 1-Deoxy-D-xylulose 5-phosphate + NADPH + H+ (R05688, EC 1.1.1.267). Catalysed by 1-deoxy-D-xylulose-5-phosphate reductoisomerase: RO07_19840.
Step 3: 2-C-Methyl-D-erythritol 4-phosphate <=> 4-(Cytidine 5'-diphospho)-2-C-methyl-D-erythritol. 2-C-Methyl-D-erythritol 4-phosphate + CTP <=> 4-(Cytidine 5'-diphospho)-2-C-methyl-D-erythritol + Diphosphate (R05633, EC 2.7.7.60). Catalysed by 2-C-methyl-D-erythritol 4-phosphate cytidylyltransferase: RO07_22855.
Step 4: 4-(Cytidine 5'-diphospho)-2-C-methyl-D-erythritol <=> 2-Phospho-4-(cytidine 5'-diphospho)-2-C-methyl-D-erythritol. 4-(Cytidine 5'-diphospho)-2-C-methyl-D-erythritol + ATP <=> 2-Phospho-4-(cytidine 5'-diphospho)-2-C-methyl-D-erythritol + ADP (R05634, EC 2.7.1.148). Catalysed by 4-diphosphocytidyl-2-C-methyl-D-erythritol kinase: RO07_11170.
Step 5: 2-Phospho-4-(cytidine 5'-diphospho)-2-C-methyl-D-erythritol <=> 2-C-Methyl-D-erythritol 2,4-cyclodiphosphate. 2-Phospho-4-(cytidine 5'-diphospho)-2-C-methyl-D-erythritol <=> 2-C-Methyl-D-erythritol 2,4-cyclodiphosphate + CMP (R05637, EC 4.6.1.12). Catalysed by 2-C-methyl-D-erythritol 2,4-cyclodiphosphate synthase: RO07_22850.
Step 6: 2-C-Methyl-D-erythritol 2,4-cyclodiphosphate <=> 1-Hydroxy-2-methyl-2-butenyl 4-diphosphate. 2-C-Methyl-D-erythritol 2,4-cyclodiphosphate + 2 Reduced ferredoxin <=> 1-Hydroxy-2-methyl-2-butenyl 4-diphosphate + H2O + 2 Oxidized ferredoxin (R08689, EC 1.17.7.1). Catalysed by (E)-4-hydroxy-3-methylbut-2-enyl-diphosphate synthase: RO07_18655. Alternatively: 1-Hydroxy-2-methyl-2-butenyl 4-diphosphate + H2O + Oxidized flavodoxin <=> 2-C-Methyl-D-erythritol 2,4-cyclodiphosphate + Reduced flavodoxin (R10859, EC 1.17.7.3). Catalysed by (E)-4-hydroxy-3-methylbut-2-enyl-diphosphate synthase: RO07_18655.
Step 7: 1-Hydroxy-2-methyl-2-butenyl 4-diphosphate <=> Isopentenyl diphosphate. 1-Hydroxy-2-methyl-2-butenyl 4-diphosphate + 2 Reduced ferredoxin + 2 H+ <=> Isopentenyl diphosphate + 2 Oxidized ferredoxin + H2O (R05884, EC 1.17.7.4). Catalysed by 4-hydroxy-3-methylbut-2-en-1-yl diphosphate reductase: RO07_03060, RO07_16130.
Step 8: Isopentenyl diphosphate <=> Dimethylallyl diphosphate. Reaction R01123. No gene is listed for this step.

Lysine biosynthesis, DAP aminotransferase pathway, aspartate => lysine (module M00527, partly present):
Step 1: L-Aspartate <=> 4-Phospho-L-aspartate. Reaction R00480 (RO07_18440), as in step 1 of module M00018.
Step 2: 4-Phospho-L-aspartate <=> L-Aspartate 4-semialdehyde. Reaction R02291 (RO07_18235), as in step 2 of module M00018.
Step 3: L-Aspartate 4-semialdehyde <=> (2S,4S)-4-Hydroxy-2,3,4,5-tetrahydrodipicolinate. L-Aspartate 4-semialdehyde + Pyruvate <=> (2S,4S)-4-Hydroxy-2,3,4,5-tetrahydrodipicolinate + H2O (R10147, EC 4.3.3.7). Catalysed by 4-hydroxy-tetrahydrodipicolinate synthase: RO07_00800, RO07_14725, RO07_15450, RO07_17905, RO07_21810.
Step 4: (2S,4S)-4-Hydroxy-2,3,4,5-tetrahydrodipicolinate <=> 2,3,4,5-Tetrahydrodipicolinate. 2,3,4,5-Tetrahydrodipicolinate + NAD+ + H2O <=> (2S,4S)-4-Hydroxy-2,3,4,5-tetrahydrodipicolinate + NADH + H+ (R04198, EC 1.17.1.8). Catalysed by 4-hydroxy-tetrahydrodipicolinate reductase: RO07_05230. Alternatively: 2,3,4,5-Tetrahydrodipicolinate + NADP+ + H2O <=> (2S,4S)-4-Hydroxy-2,3,4,5-tetrahydrodipicolinate + NADPH + H+ (R04199, EC 1.17.1.8). Catalysed by 4-hydroxy-tetrahydrodipicolinate reductase: RO07_05230.
Step 5: 2,3,4,5-Tetrahydrodipicolinate <=> LL-2,6-Diaminoheptanedioate. Reaction R07613. No gene is listed for this step.
Step 6: LL-2,6-Diaminoheptanedioate <=> meso-2,6-Diaminoheptanedioate (R02735, EC 5.1.1.7). Catalysed by diaminopimelate epimerase: RO07_09455.
Step 7: meso-2,6-Diaminoheptanedioate <=> L-Lysine. meso-2,6-Diaminoheptanedioate <=> L-Lysine + CO2 (R00451, EC 4.1.1.20). Catalysed by diaminopimelate decarboxylase: RO07_06710.

Ornithine-ammonia cycle (module M00978, partly present):
Step 1: Ammonia <=> L-Glutamine. ATP + L-Glutamate + Ammonia <=> ADP + Orthophosphate + L-Glutamine (R00253, EC 6.3.1.2). Catalysed by glutamine synthetase: RO07_09355, RO07_19110.
Step 2: L-Glutamine <=> Carbamoyl phosphate. 2 ATP + L-Glutamine + HCO3- + H2O <=> 2 ADP + Orthophosphate + L-Glutamate + Carbamoyl phosphate (R00575, EC 6.3.5.5). Catalysed by carbamoyl-phosphate synthase large subunit: RO07_00150; carbamoyl-phosphate synthase small subunit: RO07_00160.
Step 3: Carbamoyl phosphate <=> L-Citrulline. Carbamoyl phosphate + L-Ornithine <=> Orthophosphate + L-Citrulline (R01398, EC 2.1.3.3). Catalysed by ornithine carbamoyltransferase: RO07_03320.
Step 4: L-Citrulline <=> N-(L-Arginino)succinate. ATP + L-Citrulline + L-Aspartate <=> AMP + Diphosphate + N-(L-Arginino)succinate (R01954, EC 6.3.4.5). Catalysed by argininosuccinate synthase: RO07_10155.
Step 5: N-(L-Arginino)succinate <=> L-Arginine. N-(L-Arginino)succinate <=> Fumarate + L-Arginine (R01086, EC 4.3.2.1). Catalysed by argininosuccinate lyase: RO07_12435, RO07_15360.
Step 6: L-Arginine <=> CO2 + Ammonia. Reaction R13308. No gene is listed for this step.

Trehalose biosynthesis, D-glucose-1P => trehalose (module M00565, partly present):
Step 1: D-Glucose 1-phosphate <=> ADP-glucose. Reaction R00948. No gene is listed for this step.
Step 2: ADP-glucose <=> Amylose. Reaction R02421. No gene is listed for this step.
Step 3: Amylose <=> Starch (R02110, EC 2.4.1.18). Catalysed by 1,4-alpha-glucan branching enzyme: RO07_21235.
Step 4: Starch <=> Maltodextrin. Reaction R11261. No gene is listed for this step.
Step 5: Maltodextrin <=> 1-alpha-D-[(1->4)-alpha-D-Glucosyl](n-1)-alpha-D-glucopyranoside (R01824, EC 5.4.99.15). Catalysed by (1->4)-alpha-D-glucan 1-alpha-D-glucosylmutase: RO07_21255.
Step 6: 1-alpha-D-[(1->4)-alpha-D-Glucosyl](n-1)-alpha-D-glucopyranoside <=> alpha,alpha-Trehalose. 1-alpha-D-[(1->4)-alpha-D-Glucosyl](n-1)-alpha-D-glucopyranoside + H2O <=> alpha,alpha-Trehalose + Maltodextrin (R11256, EC 3.2.1.141). Catalysed by maltooligosyltrehalose trehalohydrolase: RO07_21245.

C10-C20 isoprenoid biosynthesis, bacteria (module M00364, partly present):
Step 1: Dimethylallyl diphosphate + Isopentenyl diphosphate <=> Geranyl diphosphate. Dimethylallyl diphosphate + Isopentenyl diphosphate <=> Diphosphate + Geranyl diphosphate (R01658, EC 2.5.1.1). Catalysed by farnesyl diphosphate synthase: RO07_24540.
Step 2: Geranyl diphosphate + Isopentenyl diphosphate <=> trans,trans-Farnesyl diphosphate. Geranyl diphosphate + Isopentenyl diphosphate <=> Diphosphate + trans,trans-Farnesyl diphosphate (R02003, EC 2.5.1.10). Catalysed by farnesyl diphosphate synthase: RO07_24540.
Step 3: trans,trans-Farnesyl diphosphate + Isopentenyl diphosphate <=> Geranylgeranyl diphosphate. Reaction R02061. No gene is listed for this step.

Further reactions:
* 3-Oxo-OPC8-CoA <=> OPC6-CoA. OPC6-CoA + Acetyl-CoA <=> CoA + 3-Oxo-OPC8-CoA (R07891, EC 2.3.1.16). Catalysed by acetyl-CoA acyltransferase: RO07_12650.
* 3-Oxo-OPC6-CoA <=> OPC4-CoA. OPC4-CoA + Acetyl-CoA <=> CoA + 3-Oxo-OPC6-CoA (R07895, EC 2.3.1.16). Catalysed by acetyl-CoA acyltransferase: RO07_12650.
* 3-Oxo-OPC4-CoA <=> (+)-7-Isojasmonic acid CoA. (+)-7-Isojasmonic acid CoA + Acetyl-CoA <=> CoA + 3-Oxo-OPC4-CoA (R07899, EC 2.3.1.16). Catalysed by acetyl-CoA acyltransferase: RO07_12650.
* Acetyl-CoA <=> Acetoacetyl-CoA. 2 Acetyl-CoA <=> CoA + Acetoacetyl-CoA (R00238, EC 2.3.1.16, 2.3.1.9). Catalysed by acetyl-CoA C-acetyltransferase: RO07_02520, RO07_10510, RO07_22425, RO07_22905, RO07_22930; acetyl-CoA acyltransferase: RO07_12650.
* trans-Anhydromevalonate 5-phosphate <=> Isopentenyl phosphate. trans-Anhydromevalonate 5-phosphate <=> Isopentenyl phosphate + CO2 (R12895, EC 4.1.1.126). Catalysed by flavin prenyltransferase: RO07_05945.
* 5-Methylphenazine-1-carboxylate <=> Pyocyanine. 5-Methylphenazine-1-carboxylate + NADH + Oxygen <=> Pyocyanine + NAD+ + CO2 + H2O (R11346, EC 1.14.13.218). Catalysed by 5-methylphenazine-1-carboxylate 1-monooxygenase: RO07_14100.
* Demethylmenaquinol <=> Menaquinol. Demethylmenaquinol + S-Adenosyl-L-methionine <=> Menaquinol + S-Adenosyl-L-homocysteine (R09736, EC 2.1.1.163). Catalysed by demethylmenaquinone methyltransferase / 2-methoxy-6-polyprenyl-1,4-benzoquinol methylase: RO07_12575.
* 3,4-Dihydroxy-L-phenylalanine <=> 4,5-seco-Dopa. 3,4-Dihydroxy-L-phenylalanine + Oxygen <=> 4,5-seco-Dopa (R08836, EC 1.13.11.-). Catalysed by 4,5-DOPA dioxygenase extradiol: RO07_04350.
* D-Fructose 6-phosphate <=> D-Mannose 6-phosphate. D-Mannose 6-phosphate <=> D-Fructose 6-phosphate (R00772, EC 5.3.1.8). Catalysed by mannose-1-phosphate guanylyltransferase / mannose-6-phosphate isomerase: RO07_06315.
* D-Mannose 6-phosphate <=> D-Mannose 1-phosphate (R01818, EC 5.4.2.8). Catalysed by phosphomannomutase / phosphoglucomutase: RO07_04785.
* D-Mannose 1-phosphate <=> GDP-mannose. GTP + D-Mannose 1-phosphate <=> Diphosphate + GDP-mannose (R00885, EC 2.7.7.13). Catalysed by mannose-1-phosphate guanylyltransferase / mannose-6-phosphate isomerase: RO07_06315.
* L-Galactose <=> L-Galactono-1,4-lactone. L-Galactose + NAD+ <=> L-Galactono-1,4-lactone + NADH + H+ (R07675, EC 1.1.1.122). Catalysed by D-threo-aldose 1-dehydrogenase: RO07_16975.
* Uroporphyrinogen III <=> Precorrin 2. 2 S-Adenosyl-L-methionine + Uroporphyrinogen III <=> 2 S-Adenosyl-L-homocysteine + Precorrin 2 (R03194, EC 2.1.1.107). Catalysed by uroporphyrin-III C-methyltransferase: RO07_02265, RO07_14940.
* Anthranilate <=> Anthraniloyl-CoA. ATP + Anthranilate + CoA <=> AMP + Diphosphate + Anthraniloyl-CoA (R00982, EC 6.2.1.32). Catalysed by 2-aminobenzoate-CoA ligase: RO07_00210.
* Anthraniloyl-CoA <=> 2-Methylquinolin-4-ol. Anthraniloyl-CoA + 2 Malonyl-CoA <=> 2-Methylquinolin-4-ol + 3 CO2 + 3 CoA (R12049, EC 2.3.1.-). Catalysed by acyl carrier protein: RO07_04180, RO07_13595.
* Indoleglycerol phosphate <=> Indole. Indoleglycerol phosphate <=> Indole + D-Glyceraldehyde 3-phosphate (R02340, EC 4.2.1.20). Catalysed by tryptophan synthase alpha chain: RO07_18265; tryptophan synthase beta chain: RO07_18255.
* L-Methionine <=> S-Adenosyl-L-methionine. Orthophosphate + Diphosphate + S-Adenosyl-L-methionine <=> ATP + L-Methionine + H2O (R00177, EC 2.5.1.6). Catalysed by S-adenosylmethionine synthetase: RO07_09445.
* L-4-Hydroxyphenylglycine + L-Arginine + L-Serine <=> Nocardicin G. 5 ATP + 3 L-4-Hydroxyphenylglycine + L-Arginine + L-Serine + H2O <=> 5 AMP + 5 Diphosphate + Nocardicin G + L-4-Hydroxyphenylglycyl-L-arginine (R10880). Catalysed by MbtH protein: RO07_24110.
* O-Phospho-L-serine <=> N-[(2S)-2-Amino-2-carboxyethyl]-L-glutamate. O-Phospho-L-serine + L-Glutamate <=> N-[(2S)-2-Amino-2-carboxyethyl]-L-glutamate + Orthophosphate (R11705, EC 2.5.1.140). Catalysed by N-(2-amino-2-carboxyethyl)-L-glutamate synthase: RO07_10960.
* Phosphoenolpyruvate <=> 3-Phosphonopyruvate (R00661, EC 5.4.2.9). Catalysed by phosphoenolpyruvate phosphomutase: RO07_15785, RO07_16160.
* 3-Phosphonopyruvate <=> Phosphonoacetaldehyde. 3-Phosphonopyruvate <=> Phosphonoacetaldehyde + CO2 (R04053, EC 4.1.1.82). Catalysed by phosphonopyruvate decarboxylase: RO07_16155.
* L-Serine <=> O-Acetyl-L-serine. L-Serine + Acetyl-CoA <=> O-Acetyl-L-serine + CoA (R00586, EC 2.3.1.30). Catalysed by serine O-acetyltransferase: RO07_18390, RO07_21490.
* N6-Hydroxy-L-lysine <=> N6-Acetyl-N6-hydroxy-L-lysine. Acetyl-CoA + N6-Hydroxy-L-lysine <=> CoA + N6-Acetyl-N6-hydroxy-L-lysine (R03168, EC 2.3.1.102). Catalysed by acetyl CoA:N6-hydroxylysine acetyl transferase: RO07_24040.
* Prephenate <=> L-Arogenate. Oxaloacetate + L-Arogenate <=> L-Aspartate + Prephenate (R01731, EC 2.6.1.57). Catalysed by aromatic-amino-acid transaminase: RO07_06965, RO07_11950, RO07_17670.
* L-Arogenate <=> L-Phenylalanine. L-Arogenate <=> L-Phenylalanine + H2O + CO2 (R00691, EC 4.2.1.51, 4.2.1.91). Catalysed by cyclohexadienyl dehydratase: RO07_07615; chorismate mutase / prephenate dehydratase: RO07_15070.
* L-Glutamate + L-Cysteine => gamma-L-Glutamyl-L-cysteine. ATP + L-Glutamate + L-Cysteine <=> ADP + Orthophosphate + gamma-L-Glutamyl-L-cysteine (R00894, EC 6.3.2.2). Catalysed by glutamate---cysteine ligase: RO07_10875, RO07_23165.
* L-Histidine => Hercynine. L-Histidine + 3 S-Adenosyl-L-methionine + H+ <=> Hercynine + 3 S-Adenosyl-L-homocysteine (R01169, EC 2.1.1.44). Catalysed by L-histidine Nalpha-methyltransferase: RO07_03770.
* trans,trans-Farnesyl diphosphate <=> di-trans,poly-cis-Undecaprenyl diphosphate. trans,trans-Farnesyl diphosphate + 8 Isopentenyl diphosphate <=> di-trans,poly-cis-Undecaprenyl diphosphate + 8 Diphosphate (R06447, EC 2.5.1.31). Catalysed by undecaprenyl diphosphate synthase: RO07_19830.
* trans,trans-Farnesyl diphosphate <=> all-trans-Octaprenyl diphosphate. trans,trans-Farnesyl diphosphate + 5 Isopentenyl diphosphate <=> all-trans-Octaprenyl diphosphate + 5 Diphosphate (R09248, EC 2.5.1.90). Catalysed by octaprenyl-diphosphate synthase: RO07_05505.
* S-Farnesyl protein <=> Protein C-terminal S-farnesyl-L-cysteine. S-Farnesyl protein + H2O <=> Protein C-terminal S-farnesyl-L-cysteine + Peptide (R09845, EC 3.4.24.84). Catalysed by STE24 endopeptidase: RO07_17360.
* Acyl-carrier protein + Malonyl-CoA <=> Malonyl-[acyl-carrier protein]. Malonyl-CoA + Acyl-carrier protein <=> CoA + Malonyl-[acyl-carrier protein] (R01626, EC 2.3.1.39). Catalysed by [acyl-carrier-protein] S-malonyltransferase: RO07_04190.
* Acetyl-CoA <=> Malonyl-CoA. ATP + Acetyl-CoA + HCO3- <=> ADP + Orthophosphate + Malonyl-CoA (R00742, EC 6.4.1.2). Catalysed by acetyl-CoA carboxylase, biotin carboxylase subunit: RO07_05385; acetyl-CoA carboxylase carboxyl transferase subunit alpha: RO07_18425; acetyl-CoA carboxylase carboxyl transferase subunit beta: RO07_18270; acetyl-CoA carboxylase biotin carboxyl carrier protein: RO07_05380.
* Acetaldehyde <=> Acetate. Acetaldehyde + NAD+ + H2O <=> Acetate + NADH + H+ (R00710, EC 1.2.1.3). Catalysed by aldehyde dehydrogenase (NAD+): RO07_00865, RO07_15425, RO07_20170.
* Acetate <=> Acetyl-CoA. ATP + Acetate + CoA <=> AMP + Diphosphate + Acetyl-CoA (R00235, EC 6.2.1.1). Catalysed by acetyl-CoA synthetase: RO07_13145, RO07_16390, RO07_23175, RO07_23865.
* Propanoyl-CoA + Acetyl-CoA <=> 2-Methylacetoacetyl-CoA. Propanoyl-CoA + Acetyl-CoA <=> CoA + 2-Methylacetoacetyl-CoA (R00927, EC 2.3.1.16). Catalysed by acetyl-CoA acyltransferase: RO07_12650.
* cis-beta-D-Glucosyl-2-hydroxycinnamate <=> cis-2-Hydroxycinnamate. cis-beta-D-Glucosyl-2-hydroxycinnamate + H2O <=> cis-2-Hydroxycinnamate + D-Glucose (R04998, EC 3.2.1.21). Catalysed by beta-glucosidase: RO07_12055.
* Acetaldehyde <=> Acetate. Acetaldehyde + NADP+ + H2O <=> Acetate + NADPH + H+ (R00711, EC 1.2.1.-). Catalysed by aldehyde dehydrogenase: RO07_06300.
* Malonyl-CoA <=> Dodecanoyl-[acyl-carrier protein]. Malonyl-CoA + Acetyl-CoA <=> Dodecanoyl-[acyl-carrier protein] (R11671). Catalysed by 3-oxoacyl-[acyl-carrier protein] reductase: RO07_02600, RO07_03195, fabG (RO07_04185), RO07_11710, fabG (RO07_15420), RO07_19195, RO07_22415, RO07_24335; [acyl-carrier-protein] S-malonyltransferase: RO07_04190.
* 4-Hydroxybenzoyl-CoA <=> 4-Hydroxybenzoate. 4-Hydroxybenzoyl-CoA + H2O <=> 4-Hydroxybenzoate + CoA (R01301, EC 3.1.2.23). Catalysed by 4-hydroxybenzoyl-CoA thioesterase: RO07_00205, RO07_24810.
* L-Aspartate <=> Oxaloacetate. L-Aspartate + 2-Oxoglutarate <=> Oxaloacetate + L-Glutamate (R00355, EC 2.6.1.1). Catalysed by aspartate aminotransferase: RO07_15750.
* Pyruvate <=> Phosphoenolpyruvate. ATP + Pyruvate + H2O <=> AMP + Phosphoenolpyruvate + Orthophosphate (R00199, EC 2.7.9.2). Catalysed by pyruvate, water dikinase: RO07_19895.
* Pyruvate <=> Phosphoenolpyruvate. ATP + Pyruvate <=> ADP + Phosphoenolpyruvate (R00200, EC 2.7.1.40). Catalysed by pyruvate kinase: RO07_01835.
* Pyruvate <=> Acetyl-CoA. Pyruvate + CoA + NAD+ <=> Acetyl-CoA + CO2 + NADH + H+ (R00209, EC 1.2.1.104). Catalysed by pyruvate dehydrogenase E1 component: RO07_18355, RO07_18745; dihydrolipoyl dehydrogenase: RO07_18760, RO07_23105; pyruvate dehydrogenase E2 component (dihydrolipoyllysine-residue acetyltransferase): RO07_18750.
* Oxaloacetate <=> Phosphoenolpyruvate. GTP + Oxaloacetate <=> GDP + Phosphoenolpyruvate + CO2 (R00431, EC 4.1.1.32). Catalysed by phosphoenolpyruvate carboxykinase (GTP): RO07_09155.
* Oxaloacetate <=> Phosphoenolpyruvate. ITP + Oxaloacetate <=> IDP + Phosphoenolpyruvate + CO2 (R00726, EC 4.1.1.32). Catalysed by phosphoenolpyruvate carboxykinase (GTP): RO07_09155.
* 4-Coumarate <=> 4-Hydroxystyrene. 4-Coumarate <=> 4-Hydroxystyrene + CO2 (R02952, EC 4.1.1.102). Catalysed by flavin prenyltransferase: RO07_05945.
* Feruloyl-CoA <=> 4-Hydroxy-3-methoxyphenyl-beta-hydroxypropanoyl-CoA. Feruloyl-CoA + H2O <=> 4-Hydroxy-3-methoxyphenyl-beta-hydroxypropanoyl-CoA (R05772, EC 4.1.2.61). Catalysed by feruloyl-CoA hydratase/lyase: RO07_14150.
* 4-Hydroxy-3-methoxyphenyl-beta-hydroxypropanoyl-CoA <=> 4-Hydroxy-3-methoxy-benzaldehyde. 4-Hydroxy-3-methoxyphenyl-beta-hydroxypropanoyl-CoA <=> 4-Hydroxy-3-methoxy-benzaldehyde + Acetyl-CoA (R05773, EC 4.1.2.61). Catalysed by feruloyl-CoA hydratase/lyase: RO07_14150.
* Dopamine <=> 3,4-Dihydroxyphenylacetaldehyde. Dopamine + H2O + Oxygen <=> 3,4-Dihydroxyphenylacetaldehyde + Ammonia + Hydrogen peroxide (R04300, EC 1.4.3.4). Catalysed by monoamine oxidase: RO07_06240.
* L-Tyrosine <=> 3-(4-Hydroxyphenyl)pyruvate. L-Tyrosine + 2-Oxoglutarate <=> 3-(4-Hydroxyphenyl)pyruvate + L-Glutamate (R00734, EC 2.6.1.1, 2.6.1.57, 2.6.1.9). Catalysed by aspartate aminotransferase: RO07_15750; histidinol-phosphate aminotransferase: RO07_06520, RO07_18300; aromatic-amino-acid transaminase: RO07_06965, RO07_11950, RO07_17670.
* Dimethylallyl diphosphate <=> tRNA containing 6-isopentenyladenosine. Dimethylallyl diphosphate + tRNA adenine <=> Diphosphate + tRNA containing 6-isopentenyladenosine (R01122, EC 2.5.1.75). Catalysed by tRNA dimethylallyltransferase: RO07_03390.
* Dimethylallyl diphosphate <=> 1-Hydroxy-2-methyl-2-butenyl 4-diphosphate. Dimethylallyl diphosphate + 2 Oxidized ferredoxin + H2O <=> 1-Hydroxy-2-methyl-2-butenyl 4-diphosphate + 2 Reduced ferredoxin + 2 H+ (R08210, EC 1.17.7.4). Catalysed by 4-hydroxy-3-methylbut-2-en-1-yl diphosphate reductase: RO07_03060, RO07_16130.
* Menaquinone <=> Menaquinol. Menaquinone + H+ + NADH <=> Menaquinol + NAD+ (R02964, EC 1.6.5.2). Catalysed by NAD(P)H dehydrogenase (quinone): RO07_15475; NAD(P)H dehydrogenase (quinone): RO07_23550, RO07_25585.
* Phenazine-1-carboxylate <=> 1-Hydroxyphenazine. Phenazine-1-carboxylate + NADH + Oxygen + H+ <=> 1-Hydroxyphenazine + NAD+ + CO2 + H2O (R11578, EC 1.14.13.218). Catalysed by 5-methylphenazine-1-carboxylate 1-monooxygenase: RO07_14100.
* Phylloquinol <=> Phylloquinone. Phylloquinone + NADH + H+ <=> Phylloquinol + NAD+ (R03816, EC 1.6.5.2). Catalysed by NAD(P)H dehydrogenase (quinone): RO07_15475; NAD(P)H dehydrogenase (quinone): RO07_23550, RO07_25585.
* L-Valine <=> 3-Methyl-2-oxobutanoic acid. L-Valine + Pyruvate <=> 3-Methyl-2-oxobutanoic acid + L-Alanine (R01215, EC 2.6.1.66). Catalysed by alanine-synthesizing transaminase: RO07_19580.
* 2-Oxoglutarate <=> Succinyl-CoA. 2-Oxoglutarate + CoA + NAD+ <=> Succinyl-CoA + CO2 + NADH + H+ (R08549, EC 1.2.1.105). Catalysed by 2-oxoglutarate dehydrogenase E1 component: RO07_23115; dihydrolipoyl dehydrogenase: RO07_18760, RO07_23105; 2-oxoglutarate dehydrogenase E2 component (dihydrolipoamide succinyltransferase): RO07_23110.
* L-Glutamate <=> 2-Oxoglutarate. 2 L-Glutamate + NADP+ <=> L-Glutamine + 2-Oxoglutarate + NADPH + H+ (R00114, EC 1.4.1.13). Catalysed by glutamate synthase (NADPH) large chain: RO07_06645; glutamate synthase (NADPH) small chain: gltD (RO07_06640).
* L-Glutamate <=> L-Glutamyl 5-phosphate. ATP + L-Glutamate <=> ADP + L-Glutamyl 5-phosphate (R00239, EC 2.7.2.11). Catalysed by glutamate 5-kinase: RO07_05485.
* L-Glutamate <=> N-Acetyl-L-glutamate. Acetyl-CoA + L-Glutamate <=> CoA + N-Acetyl-L-glutamate (R00259, EC 2.3.1.1). Catalysed by glutamate N-acetyltransferase / amino-acid N-acetyltransferase: RO07_05560; amino-acid N-acetyltransferase: RO07_19300.
* N-Acetyl-L-glutamate <=> N-Acetyl-L-glutamate 5-phosphate. ATP + N-Acetyl-L-glutamate <=> ADP + N-Acetyl-L-glutamate 5-phosphate (R02649, EC 2.7.2.8). Catalysed by acetylglutamate kinase: RO07_09540.
* Uroporphyrinogen I <=> Coproporphyrinogen I. Uroporphyrinogen I <=> Coproporphyrinogen I + 4 CO2 (R04972, EC 4.1.1.37). Catalysed by uroporphyrinogen decarboxylase: RO07_07620.
* Coproporphyrinogen III <=> Coproporphyrin III. Coproporphyrinogen III + 3 Oxygen <=> Coproporphyrin III + 3 Hydrogen peroxide (R04178, EC 1.3.3.15). Catalysed by protoporphyrinogen/coproporphyrinogen III oxidase: RO07_07255.
* Heme <=> Heme O. Heme + H2O + trans,trans-Farnesyl diphosphate <=> Heme O + Diphosphate (R07411, EC 2.5.1.141). Catalysed by heme o synthase: RO07_11055.
* Heme O <=> Heme A. Heme O + H2O + 2 Acceptor <=> Heme A + 2 Reduced acceptor (R07412, EC 1.17.99.9). Catalysed by heme a synthase: RO07_11050.
* 3-Phospho-D-glycerate <=> 3-Phospho-D-glyceroyl phosphate. ATP + 3-Phospho-D-glycerate <=> ADP + 3-Phospho-D-glyceroyl phosphate (R01512, EC 2.7.2.3). Catalysed by phosphoglycerate kinase: RO07_01840.
* 3-Phospho-D-glycerate <=> 3-Phosphonooxypyruvate. 3-Phospho-D-glycerate + NAD+ <=> 3-Phosphonooxypyruvate + NADH + H+ (R01513, EC 1.1.1.95). Catalysed by D-3-phosphoglycerate dehydrogenase / 2-oxoglutarate reductase: RO07_09150.
* L-Serine <=> Pyruvate. L-Serine <=> Pyruvate + Ammonia (R00220, EC 4.3.1.17, 4.3.1.19). Catalysed by L-serine dehydratase: RO07_07670; threonine dehydratase: RO07_12530, RO07_22875.
* L-Serine <=> O-Phospho-L-serine. O-Phospho-L-serine + H2O <=> L-Serine + Orthophosphate (R00582, EC 3.1.3.3). Catalysed by phosphoserine phosphatase: RO07_22895.
* O-Phospho-L-serine <=> 3-Phosphonooxypyruvate. O-Phospho-L-serine + 2-Oxoglutarate <=> 3-Phosphonooxypyruvate + L-Glutamate (R04173, EC 2.6.1.52). Catalysed by phosphoserine aminotransferase: RO07_15065.
* L-Cystathionine <=> L-Homocysteine. L-Cystathionine + H2O <=> L-Homocysteine + Ammonia + Pyruvate (R01286, EC 4.4.1.13). Catalysed by cysteine-S-conjugate beta-lyase: RO07_08780, RO07_21415, RO07_22900.
* L-Homocysteine <=> L-Methionine. 5-Methyltetrahydrofolate + L-Homocysteine <=> Tetrahydrofolate + L-Methionine (R00946, EC 2.1.1.13). Catalysed by 5-methyltetrahydrofolate--homocysteine methyltransferase: RO07_10600.
* 2-(2'-Methylthio)ethylmalic acid <=> 3-(2'-Methylthio)ethylmalic acid (R08620, EC 4.2.1.170). Catalysed by 3-isopropylmalate/(R)-2-methylmalate dehydratase large subunit: RO07_00645, RO07_17445, RO07_18215.
* 2-Oxo-5-methylthiopentanoic acid <=> Homomethionine. 2-Oxo-5-methylthiopentanoic acid + L-Amino acid <=> Homomethionine + 2-Oxo acid (R08622, EC 2.6.1.-). Catalysed by branched-chain amino acid aminotransferase: RO07_11570.
* L-Homocysteine <=> L-Methionine. 5-Methyltetrahydropteroyltri-L-glutamate + L-Homocysteine <=> Tetrahydropteroyltri-L-glutamate + L-Methionine (R04405, EC 2.1.1.14). Catalysed by 5-methyltetrahydropteroyltriglutamate--homocysteine methyltransferase: RO07_00625, RO07_20610.
* D-Glycerate <=> 2-Phospho-D-glycerate. D-Glycerate + ATP <=> 2-Phospho-D-glycerate + ADP (R08572, EC 2.7.1.165). Catalysed by glycerate 2-kinase: RO07_24265.
* 2-Phospho-D-glycerate <=> Phosphoenolpyruvate. 2-Phospho-D-glycerate <=> Phosphoenolpyruvate + H2O (R00658, EC 4.2.1.11). Catalysed by enolase 1/2/3: RO07_17845.
* 2-Phospho-D-glycerate <=> 3-Phospho-D-glycerate (R01518, EC 5.4.2.11). Catalysed by 2,3-bisphosphoglycerate-dependent phosphoglycerate mutase: gpmA (RO07_10915); 2,3-bisphosphoglycerate-dependent phosphoglycerate mutase: RO07_12775.
* Ammonia <=> L-Glutamine. L-Glutamine + H2O <=> L-Glutamate + Ammonia (R00256, EC 6.3.5.5). Catalysed by carbamoyl-phosphate synthase large subunit: RO07_00150; carbamoyl-phosphate synthase small subunit: RO07_00160.
* L-Proline <=> (S)-1-Pyrroline-5-carboxylate. L-Proline + NAD+ <=> (S)-1-Pyrroline-5-carboxylate + NADH + H+ (R01248, EC 1.5.1.2). Catalysed by pyrroline-5-carboxylate reductase: RO07_03620.
* L-Proline <=> (S)-1-Pyrroline-5-carboxylate. L-Proline + NADP+ <=> (S)-1-Pyrroline-5-carboxylate + NADPH + H+ (R01251, EC 1.5.1.2). Catalysed by pyrroline-5-carboxylate reductase: RO07_03620.
* L-Proline <=> (S)-1-Pyrroline-5-carboxylate. L-Proline + Quinone <=> (S)-1-Pyrroline-5-carboxylate + Hydroquinone (R01253, EC 1.5.5.2). Catalysed by RHH-type transcriptional regulator, proline utilization regulon repressor / proline dehydrogenase / delta 1-pyrroline-5-carboxylate dehydrogenase: putA (RO07_07645).
* ATP + Glycerol <=> ADP + sn-Glycerol 3-phosphate (R00847, EC 2.7.1.30). Catalysed by glycerol kinase: RO07_24245.
* Links 1-Acylglycerol and Glycerol. 1-Acylglycerol + H2O <=> Glycerol + Fatty acid (R01351, EC 3.1.1.23). Catalysed by acylglycerol lipase: RO07_15160.
